Amino sugar and nucleotide sugar metabolism in Latilactobacillus curvatus
Subsystem of Latilactobacillus_curvatus_ELA204098_testmultiplegenomes (TheMEMOLab/SalmonMicrobialGenomeAtlas_SMGA), a genome-scale metabolic model of Latilactobacillus curvatus. It holds 11 reactions and 13 genes.
The model file names no subsystems; reactions are grouped by the subsystem or pathway that their identifiers have in BiGG, VMH, KEGG or MetaCyc, so a group may be only a fragment of its pathway.

1. D Glucosamine 1 phosphate 1 6 phosphomutase (R_rxn01485), EC 5.4.2.10
   D-Glucosamine 1-phosphate <-> D-Glucosamine 6-phosphate  (cytosol)
   Genes: Latilactobacillus_curvatus_ELA204098__testmultiplegenomes.RAST.CDS.363 or Latilactobacillus_curvatus_ELA204098__testmultiplegenomes.RAST.CDS.741

2. D glucosamine 6 phosphate aminohydrolase ketol isomerizing (R_rxn00552), EC 3.5.99.6
   H2O + D-Glucosamine 6-phosphate -> Ammonium + D-Fructose 6-phosphate  (cytosol)
   Genes: Latilactobacillus_curvatus_ELA204098__testmultiplegenomes.RAST.CDS.1565

3. N Acetyl D glucosamine 6 phosphate amidohydrolase (R_rxn01484), EC 3.5.1.25
   H2O + N-Acetyl-D-glucosamine 6-phosphate <-> Acetate + D-Glucosamine 6-phosphate  (cytosol)
   Genes: Latilactobacillus_curvatus_ELA204098__testmultiplegenomes.RAST.CDS.1803

4. UDP N acetylmuramate NADP plus oxidoreductase (R_rxn02285), EC 1.1.1.158, 1.3.1.98
   NADP+ + UDP-N-acetylmuramate <-> H+ + NADPH + UDP-N-acetyl-3-O-(1-carboxyvinyl)-D-glucosamine  (cytosol)
   Genes: Latilactobacillus_curvatus_ELA204098__testmultiplegenomes.RAST.CDS.761

5. Acetyl CoA D glucosamine 1 phosphate N acetyltransferase (R_rxn03638), EC 2.3.1.157
   Acetyl-CoA + D-Glucosamine 1-phosphate -> H+ + CoA + N-Acetyl-D-glucosamine 1-phosphate  (cytosol)
   Genes: Latilactobacillus_curvatus_ELA204098__testmultiplegenomes.RAST.CDS.914 and Latilactobacillus_curvatus_ELA204098__testmultiplegenomes.RAST.CDS.914

6. UTP N acetyl alpha D glucosamine 1 phosphate uridylyltransferase (R_rxn00293), EC 2.7.7.23
   UTP + N-Acetyl-D-glucosamine 1-phosphate -> Diphosphate + UDP-N-acetyl-D-glucosamine  (cytosol)
   Genes: Latilactobacillus_curvatus_ELA204098__testmultiplegenomes.RAST.CDS.914 and Latilactobacillus_curvatus_ELA204098__testmultiplegenomes.RAST.CDS.914

7. UDP N acetyl D glucosamine 2 epimerase (R_rxn00292), EC 3.2.1.183, 5.1.3.14
   H2O + UDP-N-acetyl-D-glucosamine -> UDP + N-Acetyl-D-mannosamine  (cytosol)
   Genes: Latilactobacillus_curvatus_ELA204098__testmultiplegenomes.RAST.CDS.1698 or Latilactobacillus_curvatus_ELA204098__testmultiplegenomes.RAST.CDS.1699

8. ATP N acyl D mannosamine 6 phosphotransferase (R_rxn01951), EC 2.7.1.60
   ATP + N-Acetyl-D-mannosamine -> ADP + H+ + N-Acetyl-D-mannosamine 6-phosphate  (cytosol)
   Genes: Latilactobacillus_curvatus_ELA204098__testmultiplegenomes.RAST.CDS.1495 or Latilactobacillus_curvatus_ELA204098__testmultiplegenomes.RAST.CDS.1413

9. UDP N acetyl D glucosamine 2 epimerase (R_rxn00297), EC 5.1.3.14
   UDP-N-acetyl-D-glucosamine <-> UDP-N-acetyl-D-mannosamine  (cytosol)
   Genes: Latilactobacillus_curvatus_ELA204098__testmultiplegenomes.RAST.CDS.1698 or Latilactobacillus_curvatus_ELA204098__testmultiplegenomes.RAST.CDS.1699

10. Phosphoenolpyruvate UDP N acetyl D glucosamine 1 carboxyvinyl transferase (R_rxn00461), EC 2.5.1.7
   Phosphoenolpyruvate + UDP-N-acetyl-D-glucosamine -> Phosphate + UDP-N-acetyl-3-O-(1-carboxyvinyl)-D-glucosamine  (cytosol)
   Genes: Latilactobacillus_curvatus_ELA204098__testmultiplegenomes.RAST.CDS.588 or Latilactobacillus_curvatus_ELA204098__testmultiplegenomes.RAST.CDS.1415

11. N acetylmuramate 6 phosphate hydro lyase N acetyl D glucosamine 6 phosphate forming (R_rxn08044), EC 4.2.1.126
   H2O + N-acetylmuramate 6-phosphate <-> H+ + D-Lactate + N-Acetyl-D-glucosamine 6-phosphate  (cytosol)
   Genes: Latilactobacillus_curvatus_ELA204098__testmultiplegenomes.RAST.CDS.1175

Genes: Latilactobacillus_curvatus_ELA204098__testmultiplegenomes.RAST.CDS.1698, Latilactobacillus_curvatus_ELA204098__testmultiplegenomes.RAST.CDS.1699, Latilactobacillus_curvatus_ELA204098__testmultiplegenomes.RAST.CDS.914, Latilactobacillus_curvatus_ELA204098__testmultiplegenomes.RAST.CDS.588, Latilactobacillus_curvatus_ELA204098__testmultiplegenomes.RAST.CDS.1415, Latilactobacillus_curvatus_ELA204098__testmultiplegenomes.RAST.CDS.1565, Latilactobacillus_curvatus_ELA204098__testmultiplegenomes.RAST.CDS.1803, Latilactobacillus_curvatus_ELA204098__testmultiplegenomes.RAST.CDS.363, Latilactobacillus_curvatus_ELA204098__testmultiplegenomes.RAST.CDS.741, Latilactobacillus_curvatus_ELA204098__testmultiplegenomes.RAST.CDS.1495, Latilactobacillus_curvatus_ELA204098__testmultiplegenomes.RAST.CDS.1413, Latilactobacillus_curvatus_ELA204098__testmultiplegenomes.RAST.CDS.761, Latilactobacillus_curvatus_ELA204098__testmultiplegenomes.RAST.CDS.1175